Organism: Mus musculus
Category: Metabolic
Propagated by homology from PW017724

## Description
A triglyceride (TG, triacylglycerol, TAG, or triacylglyceride) is an ester derived from glycerol and three fatty acids. Triglycerides are the main constituents of body fat in humans and other animals, as well as vegetable fat. They are also present in the blood to enable the bidirectional transference of adipose fat and blood glucose from the liver, and are a major component of human skin oils. (Wikipedia) De novo biosynthesis of triglycerides is also known as the phosphatidic acid pathway, and it is mainly associated with the liver and adipose tissue. All membrane-localized enzymes are coloured dark green in the image. First, dihydroxyacetone phosphate (or glycerone phosphate) from glycolysis is used by the cytosolic enzyme glycerol-3-phosphate dehydrogenase [NAD(+)] to synthesize sn-glycerol 3-phosphate. Second, the mitochondrial outer membrane enzyme glycerol-3-phosphate acyltransferase esterifies an acyl-group to the sn-1 position of sn-glycerol 3-phosphate to form 1-acyl-sn-glycerol 3-phosphate (lysophosphatidic acid or LPA). The next three steps are localized to the endoplasmic reticulum membrane. The enzyme 1-acyl-sn-glycerol-3-phosphate acyltransferase converts LPA into phosphatidic acid (1,2-diacyl-sn-glycerol 3-phosphate) by esterifying an acyl-group to the sn-2 position of the glycerol backbone. Next, magnesium-dependent phosphatidate phosphatase catalyzes the conversion of phosphatidic acid into diacylglycerol. Last, the enzyme diacylglycerol O-acyltransferase synthesizes triacylglycerol from diacylglycerol and a fatty acyl-CoA.

## Reactions among these elements
1. Dihydroxyacetone phosphate + NADH => Glycerol 3-phosphate + NAD; enzyme: Glycerol-3-phosphate dehydrogenase [NAD(+)], cytoplasmic (Gpd1)
2. Tetradecanoyl-CoA  + Glycerol 3-phosphate => Coenzyme A + LysoPA(14:0/0:0); enzyme: Glycerol-3-phosphate acyltransferase (Gpam), glycerol-3-phosphate acyltransferase
3. LysoPA(14:0/0:0) + Eicosapentaenoyl-CoA => Coenzyme A + PA(14:0/20:5(5Z,8Z,11Z,14Z,17Z)); enzyme: 1-Acyl-sn-glycerol-3-phosphate acyltransferase (Agpat2)
4. PA(14:0/20:5(5Z,8Z,11Z,14Z,17Z)) + Water => DG(14:0/20:5(5Z,8Z,11Z,14Z,17Z)/0:0) + Phosphate; enzyme: Phosphatidate phosphatase (Lpin1)
5. DG(14:0/20:5(5Z,8Z,11Z,14Z,17Z)/0:0) + Myristoleoyl-CoA => TG(14:0/20:5(5Z,8Z,11Z,14Z,17Z)/14:1(9Z)) + Coenzyme A; enzyme: Diacylglycerol O-acyltransferase

## Proteins
Glycerol-3-phosphate dehydrogenase [NAD(+)], cytoplasmic (Gpd1, P13707)

## Metabolites
Coenzyme A; DG(14:0/20:5(5Z,8Z,11Z,14Z,17Z)/0:0); Dihydroxyacetone phosphate; Eicosapentaenoyl-CoA; Glycerol 3-phosphate; Hydrogen Ion; LysoPA(14:0/0:0); Myristoleoyl-CoA; NAD; NADH; PA(14:0/20:5(5Z,8Z,11Z,14Z,17Z)); Phosphate; Tetradecanoyl-CoA ; TG(14:0/20:5(5Z,8Z,11Z,14Z,17Z)/14:1(9Z)); Water

Pathway: De Novo Triacylglycerol Biosynthesis TG(14:0/20:5(5Z,8Z,11Z,14Z,17Z)/14:1(9Z)) (PW133858)